Methionine and cysteine metabolism in Enterococcus raffinosus NBRC 100492
Subsystem of AGORA2 Enterococcus raffinosus NBRC 100492, a genome-scale metabolic model of Enterococcus raffinosus NBRC 100492, version 2.01. It holds 23 reactions and 22 genes.

reaction | equation | compartment | EC | gene rule | PMID
O-Acetyl-L-homoserine acetate-lyase | O-Acetyl-L-homoserine + Reduced thioredoxin + thiosulfate(2-) <=> Acetate + H+ + L-homocysteine + Sulfite + Oxidized thioredoxin | cytosol | 2.5.1.49 | ER1_RS04855 | -
cysteine synthase (Thiosulfate) | O-Acetyl-L-serine + Reduced thioredoxin + thiosulfate(2-) <=> Acetate + L-cysteine + H+ + Sulfite + Oxidized thioredoxin | cytosol | 2.5.1.47 | ER1_RS12430 | -
Cysteine Desulfhydrase | L-cysteine + H2O => Hydrogen sulfide + Ammonium + Pyruvate | cytosol | 4.4.1.1 | ER1_RS01510 or (ER1_RS08605 or ER1_RS00260 or ER1_RS13315) | -
O-acetylhomoserine (thiol)-lyase | O-Acetyl-L-homoserine + Hydrogen sulfide => Acetate + H+ + L-homocysteine | cytosol | 2.5.1.49 | ER1_RS04855 | -
Adenosylhomocysteinase | S-Adenosyl-L-homocysteine + H2O <=> Adenosine + L-homocysteine | cytosol | 3.3.1.1 | ER1_RS08495 | -
Cystathionine Beta-Synthase | L-homocysteine + L-serine => L-cystathionine + H2O | cytosol | 4.2.1.22 | ER1_RS14805 | -
Cystathionine G-Lyase | L-cystathionine + H2O => 2-Oxobutanoate + L-cysteine + Ammonium | cytosol | 4.4.1.1 | ER1_RS01510 | -
O-Acetyl-L-homoserine succinate-lyase (adding cysteine) | O-Acetyl-L-homoserine + L-cysteine => Acetate + L-cystathionine + H+ | cytosol | 2.5.1.48 | ER1_RS00255 | -
cystathionine b-lyase | L-cystathionine + H2O => L-homocysteine + Ammonium + Pyruvate | cytosol | 4.4.1.8 | ER1_RS13315 or ER1_RS00260 or ER1_RS08605 | -
5 methyltetrahydropteroyltriglutamate homocysteine S methyltransferase | 5 Methyltetrahydropteroyltri L glutamate + L-homocysteine => L-methionine + Tetrahydropteroyltri L glutamate | cytosol | 2.1.1.14 | ER1_RS00270 | -
Methionine Adenosyltransferase | ATP + H2O + L-methionine => S-Adenosyl-L-methionine + phosphate + Diphosphate | cytosol | 2.5.1.6 | ER1_RS13670 | -
Methyltransferase | 5 Methyltetrahydropteroyltri L glutamate + S-Adenosyl-L-homocysteine + H+ <=> S-Adenosyl-L-methionine + Tetrahydropteroyltri L glutamate | cytosol | 2.1.1.- | ER1_RS00270 | -
S-Adenosyl-L-methionine DNA cytosine-5--methyltransferase | S-Adenosyl-L-methionine + DNA cytosine => S-Adenosyl-L-homocysteine + DNA 5-methylcytosine + H+ | cytosol | - | ER1_RS14800 | -
S-adenosylhomocysteine nucleosidase reversible | S-Adenosyl-L-homocysteine + H2O <=> Adenine + S-Ribosyl-L-homocysteine | cytosol | 3.2.2.9 | ER1_RS13520 and ER1_RS13520 | -
S-ribosylhomocysteine cleavage enzyme | S-Ribosyl-L-homocysteine => 4,5-dihydroxy-2,3-pentanedione + L-homocysteine | cytosol | 4.4.1.21 | ER1_RS14795 | -
L-methionine-S-oxide reductase, reversible | L-Methionine Sulfoxide + Reduced thioredoxin <=> H2O + L-methionine + Oxidized thioredoxin | cytosol | 1.8.4.13, 1.8.4.14 | ER1_RS14660 or ER1_RS12840 or ER1_RS07560 | -
O-succinylhomoserine lyase reversible | L-cysteine + O-Succinyl-L-homoserine <=> L-cystathionine + H+ + Succinate | cytosol | 4.2.99.9 | ER1_RS00255 | -
cysteine synthase | O-Acetyl-L-serine + Hydrogen sulfide => Acetate + L-cysteine + H+ | cytosol | 2.5.1.47 | ER1_RS12430 | -
O-succinylhomoserine lyase (H2S), irreversible | Hydrogen sulfide + O-Succinyl-L-homoserine => H+ + L-homocysteine + Succinate | cytosol | 4.2.99.9 | ER1_RS04855 | -
homoserine O-succinyltransferase | L-homoserine + Succinyl-CoA => CoA + O-Succinyl-L-homoserine | cytosol | 2.3.1.46 | ER1_RS04860 | -
O-succinylhomoserine lyase (elimination) | H2O + O-Succinyl-L-homoserine => 2-Oxobutanoate + H+ + Ammonium + Succinate | cytosol | - | ER1_RS00255 | -
Serine acetyltransferase (EC 2.3.1.30) | Acetyl-CoA + L-serine => O-Acetyl-L-serine + CoA | cytosol | 2.3.1.30 | ER1_RS11160 | -
L-Serine Ammonia-Lyase Ec:4.3.1.17 | L-serine => Ammonium + Pyruvate | cytosol | 4.3.1.17 | ER1_RS19135 and (ER1_RS12935 or ER1_RS19130) | -